One subsystem of AGORA2 Vibrio parahaemolyticus RIMD 2210633, a genome-scale metabolic model of Vibrio parahaemolyticus RIMD 2210633, version 2.01: 184 reactions and 29 genes (part 1 of 2).

reaction | equation | compartment | EC | gene rule | PMID
14-methyl-hexa-decanoyl-ACP[acyl-carrier-protein] transferase | 14-methyl-hexa-decanoyl-ACP + CoA <-> acyl carrier protein + fa12coa,Anteiso-C17:0 CoA Anteisoheptadecanoyl-CoA | cytosol | 2.3.1.180 | g.421.peg.1169 | -
2-methylbutanoyl-CoA[acyl-carrier-protein] transferase | 2-methylbutanoyl-CoA(4-) + acyl carrier protein <-> 2-methylbutanoyl-ACP,2-methylbutyryl-ACP + CoA | cytosol | 2.3.1.180 | g.421.peg.1169 | -
12-methyl-tetra-decanoyl-ACP[acyl-carrier-protein] transferase | 12-methyl-tetra-decanoyl-ACP + CoA <-> acyl carrier protein + fa4coa,Anteiso-C15:0 CoA Anteisopentadecanoyl-CoA | cytosol | 2.3.1.180 | g.421.peg.1169 | -
2-methylpropionyl-CoA[acyl-carrier-protein] transferase | acyl carrier protein + isobutyryl-CoA(4-) <-> 2-methylpropionyl-ACP,isobutyryl-ACP + CoA | cytosol | 2.3.1.180 | g.421.peg.1169 | -
14-methyl-pentadecanoyl-ACP[acyl-carrier-protein] transferase | 14-methyl-pentadecanoyl-ACP + CoA <-> acyl carrier protein + fa6coa,Iso-C16:0 CoA Isohexadecanoyl-CoA | cytosol | 2.3.1.180 | g.421.peg.1169 | -
15-methyl-hexa-decanoyl-ACP[acyl-carrier-protein] transferase | 15-methyl-hexa-decanoyl-ACP + CoA <-> acyl carrier protein + fa11coa, Iso-C17:0 CoA Isoheptadecanoyl-CoA | cytosol | 2.3.1.180 | g.421.peg.1169 | -
13-methyl-tetra-decanoyl-ACP[acyl-carrier-protein] transferase | 13-methyl-tetra-decanoyl-ACP + CoA <-> acyl carrier protein + fa3coa,Iso-C15:0 CoA Isopentadecanoyl-CoA | cytosol | 2.3.1.180 | g.421.peg.1169 | -
12-methyl-tridecanoyl-ACP[acyl-carrier-protein] transferase | 12-methyl-tridecanoyl-ACP + CoA <-> acyl carrier protein + fa1coa,Iso-C14:0 CoA Isotetradecanoyl-CoA | cytosol | 2.3.1.180 | g.421.peg.1169 | -
3-methylbutanoyl-CoA[acyl-carrier-protein] transferase | acyl carrier protein + Isovaleryl-CoA <-> 3-methylbutanoyl-ACP,isovaleryl-ACP + CoA | cytosol | 2.3.1.180 | g.421.peg.1169 | -
hexadecanoyl-ACP[acyl-carrier-protein] transferase | CoA + Palmitoyl-ACP (n-C16:0ACP) <-> acyl carrier protein + Palmitoyl-CoA (n-C16:0CoA) | cytosol | 2.3.1.180 | g.421.peg.1169 | -
stearyl-ACP[acyl-carrier-protein] transferase | CoA + Octadecanoyl-ACP (n-C18:0ACP) <-> acyl carrier protein + Stearoyl-CoA (n-C18:0CoA) | cytosol | 2.3.1.180 | g.421.peg.1169 | -
tetradecanoyl-ACP[acyl-carrier-protein] transferase | CoA + Myristoyl-ACP (n-C14:0ACP) <-> acyl carrier protein + Tetradecanoyl-CoA (n-C14:0CoA) | cytosol | 2.3.1.180 | g.421.peg.1169 | -
myristoyl-1-acylglycerol-3-phosphate O-acyltransferase | 1-tetradecanoyl-sn-glycerol 3-phosphate + Tetradecanoyl-CoA (n-C14:0CoA) -> CoA + 1,2-ditetradecanoyl-sn-glycerol 3-phosphate | cytosol | 2.3.1.51 | g.421.peg.4638 or g.421.peg.1970 or g.421.peg.3393 | -
CDP-diacylglycerol synthetase (n-C14:0) | CTP + H+ + 1,2-ditetradecanoyl-sn-glycerol 3-phosphate -> CDP-1,2-ditetradecanoylglycerol + Diphosphate | cytosol | 2.7.7.41 | g.421.peg.1498 | -
Phosphatidylglycerol synthase (n-C14:0) | CDP-1,2-ditetradecanoylglycerol + Glycerol 3-phosphate -> CMP + H+ + Phosphatidylglycerophosphate (ditetradecanoyl, n-C14:0) | cytosol | 2.7.8.5 | g.421.peg.69 | -
phosphatidylglycerol phosphate phosphatase (n-C14:0) | H2O + Phosphatidylglycerophosphate (ditetradecanoyl, n-C14:0) -> Phosphatidylglycerol (ditetradecanoyl, n-C14:0) + phosphate | cytosol | 3.1.3.27 | g.421.peg.4242 or g.421.peg.2974 | -
myristoyl-cardiolipin synthase | 2 Phosphatidylglycerol (ditetradecanoyl, n-C14:0) <-> cardiolipin (tetratetradecanoyl, n-C14:0) + Glycerol | cytosol | 2.7.8.- | g.421.peg.517 or g.421.peg.2995 | -
palmitoyl-cardiolipin synthase | 2 Phosphatidylglycerol (dihexadecanoyl, n-C16:0) <-> cardiolipin (tetrahexadecanoyl, n-C16:0) + Glycerol | cytosol | 2.7.8.- | g.421.peg.2995 or g.421.peg.517 | -
stearoyl-cardiolipin synthase | 2 Phosphatidylglycerol (dioctadecanoyl, n-C18:0) <-> cardiolipin (tetraoctadecanoyl, n-C18:0) + Glycerol | cytosol | 2.7.8.- | g.421.peg.517 or g.421.peg.2995 | -
anteisopentadecanoyl-cardiolipin synthase | 2 Phosphatidylglycerol (12-methyl-tetradecanoyl, anteiso-C15) <-> cardiolipin (12-methyl-tetradecanoyl, anteiso-C15) + Glycerol | cytosol | 2.7.8.- | g.421.peg.517 or g.421.peg.2995 | -
anteisoheptadecanoyl-cardiolipin synthase | 2 Phosphatidylglycerol (14-methyl-hexadecanoyl, anteiso-C17) <-> cardiolipin (14-methyl-hexadecanoyl, anteiso-C17) + Glycerol | cytosol | 2.7.8.- | g.421.peg.2995 or g.421.peg.517 | -
isotetradecanoyl-cardiolipin synthase | 2 Phosphatidylglycerol (12-methyltridecanoyl, iso-C14) <-> cardiolipin (12-methyl-tridecanoyl, iso-C14) + Glycerol | cytosol | 2.7.8.- | g.421.peg.2995 or g.421.peg.517 | -
isopentadecanoyl-cardiolipin synthase | 2 Phosphatidylglycerol (13-methyltetradecanoyl, iso-C15) <-> cardiolipin (13-methyl-tetradecanoyl, iso-C15) + Glycerol | cytosol | 2.7.8.- | g.421.peg.2995 or g.421.peg.517 | -
isohexadecanoyl-cardiolipin synthase | 2 Phosphatidylglycerol (14-methylpentadecanoyl, iso-C16) <-> cardiolipin (14-methyl-pentadecanoyl, iso-C16) + Glycerol | cytosol | 2.7.8.- | g.421.peg.517 or g.421.peg.2995 | -
isoheptadecanoyl-cardiolipin synthase | 2 Phosphatidylglycerol (15-methyl-hexadecanoyl, iso-C17) <-> cardiolipin (15-methyl-hexadecanoyl, iso-C17) + Glycerol | cytosol | 2.7.8.- | g.421.peg.2995 or g.421.peg.517 | -
Glycerol dehydrogenase | Glycerol + NAD+ -> glycerone + H+ + NADH | cytosol | 1.1.1.6 | g.421.peg.2006 or g.421.peg.2006 | -
Glycerol Kinase | ATP + Glycerol -> ADP + Glycerol 3-phosphate + H+ | cytosol | 2.7.1.30 | g.421.peg.1362 | -
glycerol-3-phosphate acyltransferase (C12:0) | Dodecanoyl-ACP (n-C12:0ACP) + Glycerol 3-phosphate -> 1-acyl-sn-glycerol 3-phosphate(2-) + acyl carrier protein | cytosol | 2.3.1.15 | g.421.peg.2837 or (g.421.peg.3299 and g.421.peg.1996) | -
1-tetradecanoyl-sn-glycerol 3-phosphate O-acyltransferase (n-C12:0) | 1-acyl-sn-glycerol 3-phosphate(2-) + Dodecanoyl-ACP (n-C12:0ACP) -> acyl carrier protein + 1,2-didodecanoyl-sn-glycerol 3-phosphate | cytosol | 2.3.1.51 | g.421.peg.3393 or g.421.peg.1970 or g.421.peg.4638 | -
CDP-diacylglycerol synthetase (n-C12:0) | CTP + H+ + 1,2-didodecanoyl-sn-glycerol 3-phosphate -> CDP-1,2-didodecanoylglycerol + Diphosphate | cytosol | 2.7.7.41 | g.421.peg.1498 | -
Phosphatidylglycerol synthase (n-C12:0) | CDP-1,2-didodecanoylglycerol + Glycerol 3-phosphate -> CMP + H+ + Phosphatidylglycerophosphate (didodecanoyl, n-C12:0) | cytosol | 2.7.8.5 | g.421.peg.69 | -
phosphatidylglycerol phosphate phosphatase (n-C14:0) | H2O + Phosphatidylglycerophosphate (didodecanoyl, n-C12:0) -> Phosphatidylglycerol (didodecanoyl, n-C12:0) + phosphate | cytosol | 3.1.3.27 | g.421.peg.4242 or g.421.peg.2974 | -
Phosphatidylserine syntase (n-C12:0) | CDP-1,2-didodecanoylglycerol + L-serine -> CMP + H+ + phosphatidylserine (didodecanoyl, n-C12:0) | cytosol | 2.7.8.8 | g.421.peg.2916 | -
Phosphatidylserine decarboxylase (n-C12:0) | H+ + phosphatidylserine (didodecanoyl, n-C12:0) -> CO2 + phosphatidylethanolamine (didodecanoyl, n-C12:0) | cytosol | 4.1.1.65 | g.421.peg.1623 | -
Lysophospholipase L1 (2-acylglycerophosphotidate, n-C12:0) | 1-acyl-sn-glycerol 3-phosphate(2-) + H2O -> laurate + Glycerol 3-phosphate + H+ | cytosol | 3.1.1.5 | g.421.peg.2757 | -
glycerol-3-phosphate acyltransferase (C14:0) | Glycerol 3-phosphate + Myristoyl-ACP (n-C14:0ACP) -> 1-tetradecanoyl-sn-glycerol 3-phosphate + acyl carrier protein | cytosol | 2.3.1.15 | g.421.peg.2837 or (g.421.peg.3299 and g.421.peg.1996) | -
1-tetradecanoyl-sn-glycerol 3-phosphate O-acyltransferase (n-C14:0) | 1-tetradecanoyl-sn-glycerol 3-phosphate + Myristoyl-ACP (n-C14:0ACP) -> acyl carrier protein + 1,2-ditetradecanoyl-sn-glycerol 3-phosphate | cytosol | 2.3.1.51 | g.421.peg.3393 or g.421.peg.4638 or g.421.peg.1970 | -
Lysophospholipase L1 (2-acylglycerophosphotidate, n-C14:0) | 1-tetradecanoyl-sn-glycerol 3-phosphate + H2O -> Glycerol 3-phosphate + H+ + tetradecanoate (n-C14:0) | cytosol | 3.1.1.5 | g.421.peg.2757 | -
glycerol-3-phosphate acyltransferase (C14:1) | Glycerol 3-phosphate + cis-tetradec-7-enoyl-[acyl-carrier protein] (n-C14:1) -> 1-tetradec-7-enoyl-sn-glycerol 3-phosphate + acyl carrier protein | cytosol | 2.3.1.15 | g.421.peg.2837 or (g.421.peg.3299 and g.421.peg.1996) | -
1-tetradec-7-enoyl-sn-glycerol 3-phosphate O-acyltransferase (n-C14:1) | 1-tetradec-7-enoyl-sn-glycerol 3-phosphate + cis-tetradec-7-enoyl-[acyl-carrier protein] (n-C14:1) -> acyl carrier protein + 1,2-ditetradec-7-enoyl-sn-glycerol 3-phosphate | cytosol | 2.3.1.51 | g.421.peg.1970 or g.421.peg.4638 or g.421.peg.3393 | -
CDP-diacylglycerol synthetase (n-C14:1) | CTP + H+ + 1,2-ditetradec-7-enoyl-sn-glycerol 3-phosphate -> CDP-1,2-ditetradec-7-enoylglycerol + Diphosphate | cytosol | 2.7.7.41 | g.421.peg.1498 | -
Phosphatidylglycerol synthase (n-C14:1) | CDP-1,2-ditetradec-7-enoylglycerol + Glycerol 3-phosphate -> CMP + H+ + Phosphatidylglycerophosphate (ditetradec-7-enoyl, n-C14:1) | cytosol | 2.7.8.5 | g.421.peg.69 | -
phosphatidylglycerol phosphate phosphatase (n-C14:1) | H2O + Phosphatidylglycerophosphate (ditetradec-7-enoyl, n-C14:1) -> Phosphatidylglycerol (ditetradec-7-enoyl, n-C14:1) + phosphate | cytosol | 3.1.3.27 | g.421.peg.4242 or g.421.peg.2974 | -
Phosphatidylserine syntase (n-C14:1) | CDP-1,2-ditetradec-7-enoylglycerol + L-serine -> CMP + H+ + phosphatidylserine (ditetradec-7-enoyl, n-C14:1) | cytosol | 2.7.8.8 | g.421.peg.2916 | -
Phosphatidylserine decarboxylase (n-C14:1) | H+ + phosphatidylserine (ditetradec-7-enoyl, n-C14:1) -> CO2 + phosphatidylethanolamine (ditetradec-7-enoyl, n-C14:1) | cytosol | 4.1.1.65 | g.421.peg.1623 | -
Lysophospholipase L1 (2-acylglycerophosphotidate, n-C14:1) | 1-tetradec-7-enoyl-sn-glycerol 3-phosphate + H2O -> Glycerol 3-phosphate + H+ + tetradecenoate (n-C14:1) | cytosol | 3.1.1.5 | g.421.peg.2757 | -
glycerol-3-phosphate acyltransferase (C16:0) | Glycerol 3-phosphate + Palmitoyl-ACP (n-C16:0ACP) -> 1-hexadecanoyl-sn-glycerol 3-phosphate + acyl carrier protein | cytosol | 2.3.1.15 | g.421.peg.2837 or (g.421.peg.1996 and g.421.peg.3299) | -
palmitoyl-1-acylglycerol-3-phosphate O-acyltransferase | 1-hexadecanoyl-sn-glycerol 3-phosphate + Palmitoyl-CoA (n-C16:0CoA) -> CoA + 1,2-dihexadecanoyl-sn-glycerol 3-phosphate | cytosol | 2.3.1.51 | g.421.peg.1970 or g.421.peg.4638 or g.421.peg.3393 | -
CDP-diacylglycerol synthetase (n-C16:0) | CTP + H+ + 1,2-dihexadecanoyl-sn-glycerol 3-phosphate -> CDP-1,2-dihexadecanoylglycerol + Diphosphate | cytosol | 2.7.7.41 | g.421.peg.1498 | -
Phosphatidylglycerol synthase (n-C16:0) | CDP-1,2-dihexadecanoylglycerol + Glycerol 3-phosphate -> CMP + H+ + Phosphatidylglycerophosphate (dihexadecanoyl, n-C16:0) | cytosol | 2.7.8.5 | g.421.peg.69 | -
phosphatidylglycerol phosphate phosphatase (n-C16:0) | H2O + Phosphatidylglycerophosphate (dihexadecanoyl, n-C16:0) -> Phosphatidylglycerol (dihexadecanoyl, n-C16:0) + phosphate | cytosol | 3.1.3.27 | g.421.peg.4242 or g.421.peg.2974 | -
Phosphatidylserine syntase (n-C16:0) | CDP-1,2-dihexadecanoylglycerol + L-serine -> CMP + H+ + phosphatidylserine (dihexadecanoyl, n-C16:0) | cytosol | 2.7.8.8 | g.421.peg.2916 | -
Phosphatidylserine decarboxylase (n-C16:0) | H+ + phosphatidylserine (dihexadecanoyl, n-C16:0) -> CO2 + phosphatidylethanolamine (dihexadecanoyl, n-C16:0) | cytosol | 4.1.1.65 | g.421.peg.1623 | -
1-hexadecanoyl-sn-glycerol 3-phosphate O-acyltransferase (n-C16:0) | 1-hexadecanoyl-sn-glycerol 3-phosphate + Palmitoyl-ACP (n-C16:0ACP) -> acyl carrier protein + 1,2-dihexadecanoyl-sn-glycerol 3-phosphate | cytosol | 2.3.1.51 | g.421.peg.1970 or g.421.peg.4638 or g.421.peg.3393 | -
Lysophospholipase L1 (2-acylglycerophosphotidate, n-C16:0) | 1-hexadecanoyl-sn-glycerol 3-phosphate + H2O -> Glycerol 3-phosphate + H+ + Hexadecanoate (n-C16:0) | cytosol | 3.1.1.5 | g.421.peg.2757 | -
glycerol-3-phosphate acyltransferase (C16:1) | Glycerol 3-phosphate + cis-hexadec-9-enoyl-[acyl-carrier protein] (n-C16:1) -> 1-hexadec-9-enoyl-sn-glycerol 3-phosphate + acyl carrier protein | cytosol | 2.3.1.15 | g.421.peg.2837 or (g.421.peg.3299 and g.421.peg.1996) | -
1-hexadec-7-enoyl-sn-glycerol 3-phosphate O-acyltransferase (n-C16:1) | 1-hexadec-9-enoyl-sn-glycerol 3-phosphate + cis-hexadec-9-enoyl-[acyl-carrier protein] (n-C16:1) -> acyl carrier protein + 1,2-dihexadec-9-enoyl-sn-glycerol 3-phosphate | cytosol | 2.3.1.51 | g.421.peg.1970 or g.421.peg.4638 or g.421.peg.3393 | -
CDP-diacylglycerol synthetase (n-C16:1) | CTP + H+ + 1,2-dihexadec-9-enoyl-sn-glycerol 3-phosphate -> CDP-1,2-dihexadec-9-enoylglycerol + Diphosphate | cytosol | 2.7.7.41 | g.421.peg.1498 | -
Phosphatidylglycerol synthase (n-C16:1) | CDP-1,2-dihexadec-9-enoylglycerol + Glycerol 3-phosphate -> CMP + H+ + Phosphatidylglycerophosphate (dihexadec-9-enoyl, n-C16:1) | cytosol | 2.7.8.5 | g.421.peg.69 | -
phosphatidylglycerol phosphate phosphatase (n-C16:1) | H2O + Phosphatidylglycerophosphate (dihexadec-9-enoyl, n-C16:1) -> Phosphatidylglycerol (dihexadec-9-enoyl, n-C16:1) + phosphate | cytosol | 3.1.3.27 | g.421.peg.4242 or g.421.peg.2974 | -
Phosphatidylserine syntase (n-C16:1) | CDP-1,2-dihexadec-9-enoylglycerol + L-serine -> CMP + H+ + phosphatidylserine (dihexadec-9-enoyl, n-C16:1) | cytosol | 2.7.8.8 | g.421.peg.2916 | -
Phosphatidylserine decarboxylase (n-C16:1) | H+ + phosphatidylserine (dihexadec-9-enoyl, n-C16:1) -> CO2 + phosphatidylethanolamine (dihexadec-9enoyl, n-C16:1) | cytosol | 4.1.1.65 | g.421.peg.1623 | -
Lysophospholipase L1 (2-acylglycerophosphotidate, n-C16:1) | 1-hexadec-9-enoyl-sn-glycerol 3-phosphate + H2O -> Glycerol 3-phosphate + H+ + Hexadecenoate (n-C16:1) | cytosol | 3.1.1.5 | g.421.peg.2757 | -
glycerol-3-phosphate acyltransferase (C18:0) | Glycerol 3-phosphate + Octadecanoyl-ACP (n-C18:0ACP) -> 1-octadecanoyl-sn-glycerol 3-phosphate + acyl carrier protein | cytosol | 2.3.1.15 | g.421.peg.2837 or (g.421.peg.3299 and g.421.peg.1996) | -
stearoyl-1-acylglycerol-3-phosphate O-acyltransferase | 1-octadecanoyl-sn-glycerol 3-phosphate + Stearoyl-CoA (n-C18:0CoA) -> CoA + 1,2-dioctadecanoyl-sn-glycerol 3-phosphate | cytosol | 2.3.1.51 | g.421.peg.1970 or g.421.peg.4638 or g.421.peg.3393 | -
CDP-diacylglycerol synthetase (n-C18:0) | CTP + H+ + 1,2-dioctadecanoyl-sn-glycerol 3-phosphate -> CDP-1,2-dioctadecanoylglycerol + Diphosphate | cytosol | 2.7.7.41 | g.421.peg.1498 | -
Phosphatidylglycerol synthase (n-C18:0) | CDP-1,2-dioctadecanoylglycerol + Glycerol 3-phosphate -> CMP + H+ + Phosphatidylglycerophosphate (dioctadecanoyl, n-C18:0) | cytosol | 2.7.8.5 | g.421.peg.69 | -
phosphatidylglycerol phosphate phosphatase (n-C18:0) | H2O + Phosphatidylglycerophosphate (dioctadecanoyl, n-C18:0) -> Phosphatidylglycerol (dioctadecanoyl, n-C18:0) + phosphate | cytosol | 3.1.3.27 | g.421.peg.4242 or g.421.peg.2974 | -
Phosphatidylserine syntase (n-C18:0) | CDP-1,2-dioctadecanoylglycerol + L-serine -> CMP + H+ + phosphatidylserine (dioctadecanoyl, n-C18:0) | cytosol | 2.7.8.8 | g.421.peg.2916 | -
Phosphatidylserine decarboxylase (n-C18:0) | H+ + phosphatidylserine (dioctadecanoyl, n-C18:0) -> CO2 + phosphatidylethanolamine (dioctadecanoyl, n-C18:0) | cytosol | 4.1.1.65 | g.421.peg.1623 | -
1-octadecanoyl-sn-glycerol 3-phosphate O-acyltransferase (n-C18:0) | 1-octadecanoyl-sn-glycerol 3-phosphate + Octadecanoyl-ACP (n-C18:0ACP) -> acyl carrier protein + 1,2-dioctadecanoyl-sn-glycerol 3-phosphate | cytosol | 2.3.1.51 | g.421.peg.4638 or g.421.peg.1970 or g.421.peg.3393 | -
Lysophospholipase L1 (2-acylglycerophosphotidate, n-C18:0) | 1-octadecanoyl-sn-glycerol 3-phosphate + H2O -> Glycerol 3-phosphate + H+ + octadecanoate (n-C18:0) | cytosol | 3.1.1.5 | g.421.peg.2757 | -
glycerol-3-phosphate acyltransferase (C18:1) | Glycerol 3-phosphate + cis-octadec-11-enoyl-[acyl-carrier protein] (n-C18:1) -> 1-octadec-11-enoyl-sn-glycerol 3-phosphate + acyl carrier protein | cytosol | 2.3.1.15 | g.421.peg.2837 or (g.421.peg.3299 and g.421.peg.1996) | -
1-octadec-7-enoyl-sn-glycerol 3-phosphate O-acyltransferase (n-C18:1) | 1-octadec-11-enoyl-sn-glycerol 3-phosphate + cis-octadec-11-enoyl-[acyl-carrier protein] (n-C18:1) -> acyl carrier protein + 1,2-dioctadec-11-enoyl-sn-glycerol 3-phosphate | cytosol | 2.3.1.51 | g.421.peg.3393 or g.421.peg.4638 or g.421.peg.1970 | -
CDP-diacylglycerol synthetase (n-C18:1) | CTP + H+ + 1,2-dioctadec-11-enoyl-sn-glycerol 3-phosphate -> CDP-1,2-dioctadec-11-enoylglycerol + Diphosphate | cytosol | 2.7.7.41 | g.421.peg.1498 | -
Phosphatidylglycerol synthase (n-C18:1) | CDP-1,2-dioctadec-11-enoylglycerol + Glycerol 3-phosphate -> CMP + H+ + Phosphatidylglycerophosphate (dioctadec-11-enoyl, n-C18:1) | cytosol | 2.7.8.5 | g.421.peg.69 | -
phosphatidylglycerol phosphate phosphatase (n-C18:1) | H2O + Phosphatidylglycerophosphate (dioctadec-11-enoyl, n-C18:1) -> Phosphatidylglycerol (dioctadec-11-enoyl, n-C18:1) + phosphate | cytosol | 3.1.3.27 | g.421.peg.4242 or g.421.peg.2974 | -
Phosphatidylserine syntase (n-C18:1) | CDP-1,2-dioctadec-11-enoylglycerol + L-serine -> CMP + H+ + phosphatidylserine (dioctadec-11-enoyl, n-C18:1) | cytosol | 2.7.8.8 | g.421.peg.2916 | -
Phosphatidylserine decarboxylase (n-C18:1) | H+ + phosphatidylserine (dioctadec-11-enoyl, n-C18:1) -> CO2 + phosphatidylethanolamine (dioctadec-11-enoyl, n-C18:1) | cytosol | 4.1.1.65 | g.421.peg.1623 | -
Lysophospholipase L1 (2-acylglycerophosphotidate, n-C18:1) | 1-octadec-11-enoyl-sn-glycerol 3-phosphate + H2O -> Glycerol 3-phosphate + H+ + octadecenoate (n-C18:1) | cytosol | 3.1.1.5 | g.421.peg.2757 | -
anteisopentadecanoyl-glycerol-3-phosphate O-acyltransferase | fa4coa,Anteiso-C15:0 CoA Anteisopentadecanoyl-CoA + Glycerol 3-phosphate + H+ -> 1-anteisopentadecanoyl-sn-glycerol 3-phosphate (12-methyl-tetradecanoyl, anteiso-C15) + CoA | cytosol | 2.3.1.15 | g.421.peg.2837 or (g.421.peg.1996 and g.421.peg.3299) | -
anteisopentadecanoyl-1-acylglycerol-3-phosphate O-acyltransferase | 1-anteisopentadecanoyl-sn-glycerol 3-phosphate (12-methyl-tetradecanoyl, anteiso-C15) + fa4coa,Anteiso-C15:0 CoA Anteisopentadecanoyl-CoA -> CoA + H+ + 1,2-dianteisopentadecanoyl-sn-glycerol 3-phosphate (12-methyl-tetradecanoyl, anteiso-C15) | cytosol | 2.3.1.51 | g.421.peg.1970 or g.421.peg.4638 or g.421.peg.3393 | -
anteisopentadecanoyl-phosphatidate cytidylyltransferase | CTP + H+ + 1,2-dianteisopentadecanoyl-sn-glycerol 3-phosphate (12-methyl-tetradecanoyl, anteiso-C15) -> CDP-1,2-dianteisopentadecanoylglycerol (12-methyl-tetradecanoyl, anteiso-C15) + Diphosphate | cytosol | 2.7.7.41 | g.421.peg.1498 | -
anteisopentadecanoyl-CDPdiacylglycerolsn-glycerol-3-phosphate 3-phosphatidyltransferase | CDP-1,2-dianteisopentadecanoylglycerol (12-methyl-tetradecanoyl, anteiso-C15) + Glycerol 3-phosphate -> CMP + H+ + Phosphatidylglycerophosphate (12-methyl-tetradecanoyl, anteiso-C15) | cytosol | 2.7.8.5 | g.421.peg.69 | -
anteisopentadecanoyl-Phosphatidylglycerophosphate phosphohydrolase | H2O + Phosphatidylglycerophosphate (12-methyl-tetradecanoyl, anteiso-C15) -> Phosphatidylglycerol (12-methyl-tetradecanoyl, anteiso-C15) + phosphate | cytosol | 3.1.3.27 | g.421.peg.4242 or g.421.peg.2974 | -
anteisopentadecanoyl-CDPdiacylglycerol-serine O-phosphatidyltransferase | CDP-1,2-dianteisopentadecanoylglycerol (12-methyl-tetradecanoyl, anteiso-C15) + L-serine -> CMP + H+ + Phosphatidylserine (12-methyl-tetradecanoyl, anteiso-C15) | cytosol | 2.7.8.8 | g.421.peg.2916 | -
anteisopentadecanoyl-phosphatidylserine decarboxylase | H+ + Phosphatidylserine (12-methyl-tetradecanoyl, anteiso-C15) -> CO2 + Phosphatidylethanolamine (12-methyl-tetradecanoyl, anteiso-C15) | cytosol | 4.1.1.65 | g.421.peg.1623 | -
anteisoheptadecanoyl-glycerol-3-phosphate O-acyltransferase | fa12coa,Anteiso-C17:0 CoA Anteisoheptadecanoyl-CoA + Glycerol 3-phosphate -> 1-anteisoheptadecanoyl-sn-glycerol 3-phosphate (14-methyl-hexadecanoyl, anteiso-C17) + CoA | cytosol | 2.3.1.15 | g.421.peg.2837 or (g.421.peg.1996 and g.421.peg.3299) | -
anteisoheptadecanoyl-1-acylglycerol-3-phosphate O-acyltransferase | 1-anteisoheptadecanoyl-sn-glycerol 3-phosphate (14-methyl-hexadecanoyl, anteiso-C17) + fa12coa,Anteiso-C17:0 CoA Anteisoheptadecanoyl-CoA -> CoA + 1,2-dianteisoheptadecanoyl-sn-glycerol 3-phosphate (14-methyl-hexadecanoyl, anteiso-C17) | cytosol | 2.3.1.51 | g.421.peg.1970 or g.421.peg.4638 or g.421.peg.3393 | -
anteisoheptadecanoyl-phosphatidate cytidylyltransferase | CTP + H+ + 1,2-dianteisoheptadecanoyl-sn-glycerol 3-phosphate (14-methyl-hexadecanoyl, anteiso-C17) -> CDP-1,2-dianteisoheptadecanoylglycerol (14-methyl-hexadecanoyl, anteiso-C17) + Diphosphate | cytosol | 2.7.7.41 | g.421.peg.1498 | -
anteisoheptadecanoyl-CDPdiacylglycerolsn-glycerol-3-phosphate 3-phosphatidyltransferase | CDP-1,2-dianteisoheptadecanoylglycerol (14-methyl-hexadecanoyl, anteiso-C17) + Glycerol 3-phosphate -> CMP + H+ + Phosphatidylglycerophosphate (14-methyl-hexadecanoyl, anteiso-C17) | cytosol | 2.7.8.5 | g.421.peg.69 | -
anteisoheptadecanoyl-Phosphatidylglycerophosphate phosphohydrolase | H2O + Phosphatidylglycerophosphate (14-methyl-hexadecanoyl, anteiso-C17) -> Phosphatidylglycerol (14-methyl-hexadecanoyl, anteiso-C17) + phosphate | cytosol | 3.1.3.27 | g.421.peg.4242 or g.421.peg.2974 | -
anteisoheptadecanoyl-CDPdiacylglycerol-serine O-phosphatidyltransferase | CDP-1,2-dianteisoheptadecanoylglycerol (14-methyl-hexadecanoyl, anteiso-C17) + L-serine -> CMP + H+ + Phosphatidylserine (14-methyl-hexadecanoyl, anteiso-C17) | cytosol | 2.7.8.8 | g.421.peg.2916 | -

Subsystem: Glycerophospholipid metabolism